One subsystem of Path2Models BMID000000140524, a genome-scale metabolic model of Chitinophaga pinensis (strain ATCC 43595 / DSM 2588 / NCIB 11800 / UQM 2034): 3 reactions and 3 genes.
The model assigns no subsystems; reactions are grouped by the KEGG pathway of their KEGG reaction, so a group may be only a fragment of its pathway. Arrows are two-way because the pipeline did not curate directions.

reaction | equation | compartment | EC | gene rule | PMID
R08042 | H2O + 2-hydroxylamino-4,6-dinitrotoluene + 2 NAD(+) <=> 2 H(+) + 2 NADH(2-) + 2,4,6-trinitrotoluene | intracellular | 1.-.-.- | Cpin_4262 or Cpin_4347 or Cpin_5219 | -
R08017 | 2 H(+) + 2 NADH(2-) + 2,4,6-trinitrotoluene <=> 4-hydroxylamino-2,6-dinitrotoluene + H2O + 2 NAD(+) | intracellular | 1.-.-.- | Cpin_4262 or Cpin_4347 or Cpin_5219 | -
R08014 | 2 H(+) + 2,4,6-trinitrotoluene + 2 NADPH <=> 4-hydroxylamino-2,6-dinitrotoluene + H2O + 2 NADP(+) | intracellular | 1.-.-.-, 1.7.1.- | Cpin_4262 or Cpin_4347 or Cpin_5219 | -

Subsystem: Nitrotoluene degradation